# De Novo Triacylglycerol Biosynthesis TG(i-22:0/14:0/i-12:0) (SMP0111529, PW112572)

Organism: Bos taurus
Category: Metabolic

## Description
A triglyceride (TG, triacylglycerol, TAG, or triacylglyceride) is an ester derived from glycerol and three fatty acids. Triglycerides are the main constituents of body fat in humans and other animals, as well as vegetable fat. They are also present in the blood to enable the bidirectional transference of adipose fat and blood glucose from the liver, and are a major component of human skin oils (Wikipedia). De novo biosynthesis of triglycerides is also known as the phosphatidic acid pathway, and it is mainly associated with the liver and adipose tissue. All membrane-localized enzymes are coloured dark green in the image. First, dihydroxyacetone phosphate (or glycerone phosphate) from glycolysis is used by the cytosolic enzyme glycerol-3-phosphate dehydrogenase [NAD(+)] to synthesize sn-glycerol 3-phosphate. Second, the mitochondrial outer membrane enzyme glycerol-3-phosphate acyltransferase esterifies an acyl-group to the sn-1 position of sn-glycerol 3-phosphate to form 1-acyl-sn-glycerol 3-phosphate (lysophosphatidic acid or LPA). The next three steps are localized to the endoplasmic reticulum membrane. The enzyme 1-acyl-sn-glycerol-3-phosphate acyltransferase converts LPA into phosphatidic acid (1,2-diacyl-sn-glycerol 3-phosphate) by esterifying an acyl-group to the sn-2 position of the glycerol backbone. Next, magnesium-dependent phosphatidate phosphatase catalyzes the conversion of phosphatidic acid into diacylglycerol. Last, the enzyme diacylglycerol O-acyltransferase synthesizes triacylglycerol from diacylglycerol and a fatty acyl-CoA.

## Proteins
Glycerol-3-phosphate dehydrogenase [NAD(+)], cytoplasmic (GPD1, Q5EA88); Dihydroxyacetone phosphate acyltransferase (GNPAT, A4IF87); Lipin 1 (LPIN1, E1BPE8); Diacylglycerol O-acyltransferase 1 (DGAT1, Q8MK44); 1-acyl-sn-glycerol-3-phosphate acyltransferase alpha (AGPAT1, Q95JH2)

## Metabolites
Coenzyme A; DG(i-22:0/14:0/0:0); Dihydroxyacetone phosphate; Glycerol 3-phosphate; Hydrogen Ion; Isodocosanoyl-CoA; Isododecanoyl-CoA; LPA(i-22:0/0:0); NAD; NADH; PA(i-22:0/14:0); Phosphate; TG(i-22:0/14:0/i-12:0); Tetradecanoyl-CoA; Water

## Reactions
1. NADH + Dihydroxyacetone phosphate + Hydrogen Ion => NAD + Glycerol 3-phosphate; catalyst: Glycerol-3-phosphate dehydrogenase [NAD(+)], cytoplasmic (GPD1)
2. Isodocosanoyl-CoA + Glycerol 3-phosphate => Coenzyme A + LPA(i-22:0/0:0); catalyst: Dihydroxyacetone phosphate acyltransferase (GNPAT)
3. Transport: LPA(i-22:0/0:0) [Mitochondrial Outer Membrane] => LPA(i-22:0/0:0) [Endoplasmic Reticulum Membrane]
4. LPA(i-22:0/0:0) + Tetradecanoyl-CoA => Coenzyme A + PA(i-22:0/14:0); catalyst: 1-acyl-sn-glycerol-3-phosphate acyltransferase alpha (AGPAT1)
5. PA(i-22:0/14:0) + Water => DG(i-22:0/14:0/0:0) + Phosphate; catalyst: Lipin 1 (LPIN1)
6. DG(i-22:0/14:0/0:0) + Isododecanoyl-CoA => Coenzyme A + TG(i-22:0/14:0/i-12:0); catalyst: Diacylglycerol O-acyltransferase 1 (DGAT1)

## Linked pathways
Glycolysis via Dihydroxyacetone phosphate